AGORA2 Staphylococcus aureus O11: Vitamin B12 metabolism
Organism: Staphylococcus aureus O11
11 reactions and 3 genes.

reaction | equation | compartment | EC | gene rule | PMID
CBIAT: Cobinamide adenyltransferase | ATP + Cobinamide + proton <-> Adenosyl cobinamide + triphosphate(5-) | cytosol | 2.5.1.17 | - | -
ADOCBIK: Adenosyl cobinamide kinase | Adenosyl cobinamide + ATP -> Adenosyl cobinamide phosphate + ADP + proton | cytosol | 2.7.1.156 | - | -
ACBIPGT: Adenosyl cobinamide phosphate guanyltransferase | Adenosyl cobinamide phosphate + GTP + proton -> Adenosine-GDP-cobinamide + Diphosphate | cytosol | 2.7.1.156 | - | -
ADOCBLS: Adenosylcobalamin 5-phosphate synthase | Adenosine-GDP-cobinamide + N1-(alpha-D-ribosyl)-5,6-dimethylbenzimidazole -> Adenosylcobalamin + GMP + proton | cytosol | 3.1.3.73 | - | -
CBLAT: cob(I)alamin adenosyltransferase | ATP + Cob(I)alamin + proton <-> Adenosylcobalamin + triphosphate(5-) | cytosol | 2.5.1.17 | - | -
CPPPGO2: Oxygen Independent coproporphyrinogen-III oxidase | 2 S-Adenosyl-L-methionine + Coproporphyrinogen III -> 2 Carbon dioxide + 2 5-Deoxyadenosine + 2 L-methionine + Protoporphyrinogen IX | cytosol | 1.3.99.22 | - | -
RZ5PP: alpha-ribazole 5-phosphate phosphatase | N1-(5-Phospho-alpha-D-ribosyl)-5,6-dimethylbenzimidazole + Water -> hydrogenphosphate + N1-(alpha-D-ribosyl)-5,6-dimethylbenzimidazole | cytosol | 3.1.3.- | - | -
UPP3MT3: S adenosyl L methionine uroporphyrinogen III C methyltransferase | S-Adenosyl-L-methionine + Uroporphyrinogen III <-> S-Adenosyl-L-homocysteine + proton + Precorrin 1 | cytosol | - | SaO11_02197 | -
P1CM: S adenosyl L methionine precorrin 1 C methyltransferase | S-Adenosyl-L-methionine + Precorrin 1 <-> S-Adenosyl-L-homocysteine + dihydrosirohydrochlorin | cytosol | - | SaO11_02197 | -
SHCHD2: sirohydrochlorin dehydrogenase (NAD) | dihydrosirohydrochlorin + Nicotinamide adenine dinucleotide -> proton + Nicotinamide adenine dinucleotide - reduced + sirohydrochlorin | cytosol | 1.3.1.76, 2.1.1.107 | 948561.3.1449_2.peg or 948561.3.559_1.peg | -
SHCHF: sirohydrochlorin ferrochelatase | Fe2+ + sirohydrochlorin -> 3 proton + Siroheme | cytosol | 2.1.1.107, 1.3.1.76, 4.99.1.4 | - | -

Genes: SaO11_02197, 948561.3.1449_2.peg, 948561.3.559_1.peg